Arginine and proline metabolism - Pseudomonas sp. DY-1
KEGG pathway psdy00330
Organism: Pseudomonas sp. DY-1 (Prokaryotes > Bacteria > other Gammaproteobacteria > Pseudomonas)
Genes are placed on KEGG's reference pathway by orthology. The organism may not use every step.
Only part of this genome's gene assignments is listed here.
Class: Metabolism > Amino acid metabolism

Arginine succinyltransferase pathway, arginine => glutamate (module M00879, partly present):
1) L-Arginine => N2-Succinyl-L-arginine. Succinyl-CoA + L-Arginine <=> CoA + N2-Succinyl-L-arginine (R00832, EC 2.3.1.109). Catalysed by arginine N-succinyltransferase: astA (D6Z43_12295), aruF (D6Z43_12300).
2) N2-Succinyl-L-arginine => N2-Succinyl-L-ornithine. N2-Succinyl-L-arginine + 2 H2O <=> N2-Succinyl-L-ornithine + CO2 + 2 Ammonia (R04189, EC 3.5.3.23). Catalysed by succinylarginine dihydrolase: astB (D6Z43_12285).
3) N2-Succinyl-L-ornithine => N-Succinyl-L-glutamate 5-semialdehyde. Reaction R04217.
4) N-Succinyl-L-glutamate 5-semialdehyde => N-Succinyl-L-glutamate. N-Succinyl-L-glutamate 5-semialdehyde + NAD+ + H2O <=> N-Succinyl-L-glutamate + NADH + H+ (R05049, EC 1.2.1.71). Catalysed by succinylglutamic semialdehyde dehydrogenase: astD (D6Z43_12290).
5) N-Succinyl-L-glutamate => L-Glutamate. Reaction R00411.

Further reactions:
  S-Adenosyl-L-methionine => S-Adenosylmethioninamine. S-Adenosyl-L-methionine + H+ <=> S-Adenosylmethioninamine + CO2 (R00178, EC 4.1.1.50). Catalysed by S-adenosylmethionine decarboxylase: speD (D6Z43_17120).
  L-Ornithine => Putrescine. L-Ornithine <=> Putrescine + CO2 (R00670, EC 4.1.1.17). Catalysed by ornithine decarboxylase: D6Z43_14925.
  L-Arginine => 5-Guanidino-2-oxopentanoate. L-Arginine + Pyruvate <=> 5-Guanidino-2-oxopentanoate + L-Alanine (R08197, EC 2.6.1.84). Catalysed by arginine:pyruvate transaminase: D6Z43_01235.
  Agmatine => N-Carbamoylputrescine. Agmatine + H2O <=> N-Carbamoylputrescine + Ammonia (R01416, EC 3.5.3.12). Catalysed by agmatine deiminase: aguA (D6Z43_19045).
  N-Carbamoylputrescine => Putrescine. N-Carbamoylputrescine + H2O <=> Putrescine + CO2 + Ammonia (R01152, EC 3.5.1.53). Catalysed by N-carbamoylputrescine amidase: aguB (D6Z43_19040).
